Path2Models BMID000000141788: Fructose and mannose metabolism
Organism: Mycoplasma agalactiae
7 reactions and 6 genes.
The model assigns no subsystems; reactions are grouped by the KEGG pathway of their KEGG reaction, so a group may be only a fragment of its pathway. Arrows are two-way because the pipeline did not curate directions.

- D-fructofuranose 1,6-bisphosphate(4-) <-> D-glyceraldehyde 3-phosphate + glycerone phosphate in the intracellular. D-fructose-1,6-bisphosphate D-glyceraldehyde-3-phosphate-lyase (glycerone-phosphate-forming) (EC 4.1.2.13), encoded by MAGa0840 or MetaCyc_GC0J_84_MONOMER.
- glycerone phosphate <-> D-glyceraldehyde 3-phosphate in the intracellular. D-glyceraldehyde-3-phosphate aldose-ketose-isomerase (EC 5.3.1.1), encoded by MAGa5620 or MetaCyc_GC0J_563_MONOMER.
- D-glyceraldehyde + glycerone phosphate <-> D-fructofuranose 1-phosphate(2-) in the intracellular. D-Fructose 1-phosphate D-glyceraldehyde-3-phosphate-lyase (EC 4.1.2.13), encoded by MAGa0840 or MetaCyc_GC0J_84_MONOMER.
- alpha-D-mannose 1-phosphate(2-) <-> D-mannopyranose 6-phosphate(2-) in the intracellular. D-mannose 6-phosphate 1,6-phosphomutase (EC 5.4.2.8), encoded by MAGa5120 or MetaCyc_GC0J_513_MONOMER.
- beta-D-fructofuranose 6-phosphate(2-) <-> D-mannopyranose 6-phosphate(2-) in the intracellular. D-mannose-6-phosphate aldose-ketose-isomerase (EC 5.3.1.8), no gene assigned.
- H(+) + GTP + alpha-D-mannose 1-phosphate(2-) <-> diphosphate(3-) + GDP-alpha-D-mannose in the intracellular. GTP:alpha-D-mannose-1-phosphate guanylyltransferase (EC 2.7.7.13), no gene assigned.
- H(+) + D-fructofuranose 1,6-bisphosphate(4-) + ADP <-> ATP + beta-D-fructofuranose 6-phosphate(2-) in the intracellular. ATP:D-fructose-6-phosphate 1-phosphotransferase (EC 2.7.1.11), no gene assigned.